Cardiolipin Biosynthesis CL(i-13:0/i-17:0/i-21:0/a-21:0) (SMP0058783, PW059710)

Organism: Homo sapiens
Category: Disease

Summary:
Cardiolipin (CL) is an important component of the inner mitochondrial membrane where it constitutes about 20% of the total lipid composition. It is essential for the optimal function of numerous enzymes that are involved in mitochondrial energy metabolism. (Wikipedia) Cardiolipin biosynthesis occurs mainly in the mitochondria, but there also exists an alternative synthesis route for CDP-diacylglycerol that takes place in the endoplasmic reticulum. This second route may supplement this pathway. All membrane-localized enzymes are coloured dark green in the image. First, dihydroxyacetone phosphate (or glycerone phosphate) from glycolysis is used by the cytosolic enzyme glycerol-3-phosphate dehydrogenase [NAD(+)] to synthesize sn-glycerol 3-phosphate. Second, the mitochondrial outer membrane enzyme glycerol-3-phosphate acyltransferase esterifies an acyl-group to the sn-1 position of sn-glycerol 3-phosphate to form 1-acyl-sn-glycerol 3-phosphate (lysophosphatidic acid or LPA). Third, the enzyme 1-acyl-sn-glycerol-3-phosphate acyltransferase converts LPA into phosphatidic acid (PA or 1,2-diacyl-sn-glycerol 3-phosphate) by esterifying an acyl-group to the sn-2 position of the glycerol backbone. PA is then transferred to the inner mitochondrial membrane to continue cardiolipin synthesis. Fourth, magnesium-dependent phosphatidate cytidylyltransferase catalyzes the conversion of PA into CDP-diacylglycerol. Fifth, CDP-diacylglycerol--glycerol-3-phosphate 3-phosphatidyltransferase synthesizes phosphatidylglycerophosphate (PGP). Sixth, phosphatidylglycerophosphatase and protein-tyrosine phosphatase dephosphorylates PGP to form phosphatidylglycerol (PG). Last, cardiolipin synthase catalyzes the synthesis of cardiolipin by transferring a phosphatidyl group from a second CDP-diacylglycerol to PG. It requires a divalent metal cation cofactor. Newly synthesized cardiolipins undergo remodeling, a process carried out by the enzyme tafazzin. A mutated tafazzin gene disrupts this post-synthetic remodeling and causes Barth syndrome (BTHS), an X-linked human disease (PMID: 16973164). BTHS patients seem to lack acyl specificity and consequently, many potential cardiolipin species can exist (PMID: 16226238).

Proteins:
Phosphatidate cytidylyltransferase 2 (CDS2, O95674); Cardiolipin synthase (CRLS1, Q9UJA2); CDP-diacylglycerol--glycerol-3-phosphate 3-phosphatidyltransferase, mitochondrial (PGS1, Q32NB8); Glycerol-3-phosphate acyltransferase 1, mitochondrial (GPAM, Q9HCL2); Glycerol-3-phosphate dehydrogenase [NAD(+)], cytoplasmic (GPD1, P21695); Phosphatidylglycerophosphatase and protein-tyrosine phosphatase 1 (PTPMT1, Q8WUK0); 1-acyl-sn-glycerol-3-phosphate acyltransferase epsilon (AGPAT5, Q9NUQ2)

Metabolites:
CDP-DG(i-13:0/i-17:0); CDP-DG(i-21:0/a-21:0); CL(i-13:0/i-17:0/i-21:0/a-21:0); Coenzyme A; Cytidine monophosphate; Cytidine triphosphate; Dihydroxyacetone phosphate; Glycerol 3-phosphate; Hydrogen Ion; Isoheptadecanoyl-CoA; Isotridecanoyl-CoA; LPA(i-13:0/0:0); NAD; NADH; PA(i-13:0/i-17:0); PG(i-13:0/i-17:0); PGP(i-13:0/i-17:0); Phosphate; Pyrophosphate; Water

Reactions and transport:
1. NADH + Dihydroxyacetone phosphate + Hydrogen Ion => NAD + Glycerol 3-phosphate; catalyst: Glycerol-3-phosphate dehydrogenase [NAD(+)], cytoplasmic (GPD1)
2. Isotridecanoyl-CoA + Glycerol 3-phosphate => Coenzyme A + LPA(i-13:0/0:0); catalyst: Glycerol-3-phosphate acyltransferase 1, mitochondrial (GPAM)
3. LPA(i-13:0/0:0) + Isoheptadecanoyl-CoA => Coenzyme A + PA(i-13:0/i-17:0); catalyst: 1-acyl-sn-glycerol-3-phosphate acyltransferase epsilon (AGPAT5)
4. Cytidine triphosphate + PA(i-13:0/i-17:0) => CDP-DG(i-13:0/i-17:0) + Pyrophosphate; catalyst: Phosphatidate cytidylyltransferase 2 (CDS2); EC 2.7.7.41
5. CDP-DG(i-13:0/i-17:0) + Glycerol 3-phosphate => Cytidine monophosphate + PGP(i-13:0/i-17:0); catalyst: CDP-diacylglycerol--glycerol-3-phosphate 3-phosphatidyltransferase, mitochondrial (PGS1); EC 2.7.8.5
6. Water + PGP(i-13:0/i-17:0) => PG(i-13:0/i-17:0) + Phosphate; catalyst: Phosphatidylglycerophosphatase and protein-tyrosine phosphatase 1 (PTPMT1)
7. CDP-DG(i-21:0/a-21:0) + PG(i-13:0/i-17:0) => Cytidine monophosphate + CL(i-13:0/i-17:0/i-21:0/a-21:0); catalyst: Cardiolipin synthase (CRLS1)

Linked pathways:
Glycolysis via Dihydroxyacetone phosphate

References:
PMID 16678169, PMID 21173190, PMID 22409430, PMID 18238778, PMID 16460752, PMID 24549054, PMID 7772607, PMID 14702039, PMID 17974005